One subsystem of SRR9206344.asm1 (Gibbons-Lab/2021_microbiome_course_data), a genome-scale metabolic model of an organism or community that the file does not name: 14 reactions and 15 genes.
The model file names no subsystems; reactions are grouped by the subsystem or pathway that their identifiers have in BiGG, VMH, KEGG or MetaCyc, so a group may be only a fragment of its pathway.

1. 4-hydroxy-L-threonine aldolase
   4-Hydroxy-L-threonine <-> Glycolaldehyde + Glycine  (cytosol)

2. Glycine hydroxymethyltransferase, reversible, EC 2.1.2.1
   L-Serine + 5,6,7,8-Tetrahydrofolate <-> Glycine + H2O + 5,10-Methylenetetrahydrofolate  (cytosol)
   Genes: k141_31_58

3. Glycine C-acetyltransferase, EC 2.3.1.29, 2.3.1.37
   Acetyl-CoA + Glycine <-> L-2-Amino-3-oxobutanoate + Coenzyme A  (cytosol)
   Genes: k141_29_69

4. (S)-alpha-hydroxyglutarate dehydrogenase, EC 1.1.1.272, 1.1.1.399
   (S)-2-Hydroxyglutarate + Nicotinamide adenine dinucleotide <-> 2-Oxoglutarate + H+ + Nicotinamide adenine dinucleotide - reduced  (cytosol)
   Genes: k141_1_149

5. D-serine dehydrogenase
   Nicotinamide adenine dinucleotide phosphate + D-Serine <-> 2-Aminomalonate semialdehyde + H+ + Nicotinamide adenine dinucleotide phosphate - reduced  (cytosol)
   Genes: k141_51_165

6. L-serine dehydrogenase, EC 1.1.1.276
   Nicotinamide adenine dinucleotide phosphate + L-Serine <-> 2-Aminomalonate semialdehyde + H+ + Nicotinamide adenine dinucleotide phosphate - reduced  (cytosol)
   Genes: k141_51_165

7. Homoserine dehydrogenase  NADH   irreversible, EC 1.1.1.3
   L-Aspartate 4-semialdehyde + H+ + Nicotinamide adenine dinucleotide - reduced -> L-Homoserine + Nicotinamide adenine dinucleotide  (cytosol)
   Genes: k141_42_128

8. Phosphoglycerate dehydrogenase, EC 1.1.1.95
   3-Phospho-D-glycerate + Nicotinamide adenine dinucleotide -> 3-Phosphohydroxypyruvate + H+ + Nicotinamide adenine dinucleotide - reduced  (cytosol)
   Genes: k141_1_149 or k141_42_117 or k141_42_159 or k141_66_52

9. Phosphoserine transaminase, EC 2.6.1.52
   3-Phosphohydroxypyruvate + L-Glutamate -> 2-Oxoglutarate + O-Phospho-L-serine  (cytosol)
   Genes: k141_42_160

10. Phosphoserine phosphatase (L-serine), EC 3.1.3.3
   H2O + O-Phospho-L-serine -> Phosphate + L-Serine  (cytosol)
   Genes: k141_42_218

11. L-serine deaminase, EC 4.3.1.15, 4.3.1.17, 4.3.1.19
   L-Serine -> Ammonium + Pyruvate  (cytosol)
   Genes: k141_10_32 or k141_1_126

12. Phospho-L-serine phosphatase (periplasmic), EC 3.1.3.3
   H2O + O-Phospho-L-serine -> Phosphate + L-Serine  (periplasm)
   Genes: k141_67_44

13. D-serine deaminase, EC 4.3.1.18
   D-Serine -> Ammonium + Pyruvate  (cytosol)
   Genes: k141_1_126

14. L-threonine dehydrogenase, EC 1.1.1.103
   Nicotinamide adenine dinucleotide + L-Threonine -> L-2-Amino-3-oxobutanoate + H+ + Nicotinamide adenine dinucleotide - reduced  (cytosol)
   Genes: k141_35_27 or k141_48_165

Genes: k141_1_149, k141_51_165, k141_31_58, k141_29_69, k141_42_128, k141_42_117, k141_42_159, k141_66_52, k141_42_160, k141_42_218, k141_67_44, k141_1_126, k141_10_32, k141_35_27, k141_48_165

Subsystem: Glycine and Serine Metabolism